3,8-divinyl-chlorophyllide a biosynthesis I (aerobic, light-dependent) in an organism or community that the file does not name
Subsystem of Model Exported from COBRA Toolbox (sybirg/S12_gem), a genome-scale metabolic model of an organism or community that the file does not name. It holds 4 reactions and 4 genes.

reaction | equation | compartment | EC | gene rule | PMID
UROGENDECARBOX-RXN: uroporphyrinogen-III decarboxylase;uroporphyrinogen decarboxylase;uroporphyrinogen III decarboxylase | 4 H+ + uroporphyrinogen-III → 4 CO2 + coproporphyrinogen III | unknownCompartment1 | - | RPPX_RS11135 | -
RXN0-1461: coproporphyrinogen III oxidase;coproporphyrinogen-III oxidase | coproporphyrinogen III + oxygen + 2 H+ → 2 CO2 + protoporphyrinogen IX + 2 H2O | unknownCompartment1 | - | RPPX_RS09005 | -
PROTOPORGENOXI-RXN: protoporphyrinogen oxidase;protoporphyrinogen IX oxidase | 3 oxygen + protoporphyrinogen IX → 3 hydrogen peroxide + protoporphyrin IX | unknownCompartment1 | - | RPPX_RS07115 | -
RXN1F-20: magnesium chelatase | ATP + Mg2+ + protoporphyrin IX + H2O → ADP + Mg-protoporphyrin + 3 H+ + phosphate | unknownCompartment1 | - | RPPX_RS20850 | -